Metabolic pathways - Enoplosus armatus (old wife) (part 11 of 11)
KEGG pathway earm01100
Organism: Enoplosus armatus (old wife) (Eukaryotes > Animals > Fishes > other Teleostei)
Derived from the reference map by orthology, which does not show that the pathway is active here.
Only part of this genome's gene assignments is listed here.

## Further reactions
GM3 <=> Lactosylceramide. Lactosylceramide + N-Acetylneuraminate <=> GM3 + H2O (R03491, EC 3.2.1.18). Catalysed by sialidase-1: neu1.
17alpha,21-Dihydroxy-5beta-pregnane-3,11,20-trione <=> Cortisone. 17alpha,21-Dihydroxy-5beta-pregnane-3,11,20-trione + NADP+ <=> Cortisone + NADPH + H+ (R02893, EC 1.3.1.3). Catalysed by 3-oxo-5-beta-steroid 4-dehydrogenase: 139305431.
Dihydrocortisol <=> Cortisol. Dihydrocortisol + NADP+ <=> Cortisol + NADPH + H+ (R02841, EC 1.3.1.3). Catalysed by 3-oxo-5-beta-steroid 4-dehydrogenase: 139305431.
21-Deoxycortisol <=> 11beta-Hydroxyprogesterone. 21-Deoxycortisol + [Oxidized NADPH---hemoprotein reductase] + H2O <=> 11beta-Hydroxyprogesterone + [Reduced NADPH---hemoprotein reductase] + Oxygen (R04852, EC 1.14.14.19). Catalysed by steroid 17alpha-monooxygenase / 17alpha-hydroxyprogesterone deacetylase: cyp17a1, cyp17a2.
5-Hydroxyindoleacetaldehyde <=> 5-Hydroxyindoleacetate. 5-Hydroxyindoleacetaldehyde + NAD+ + H2O <=> 5-Hydroxyindoleacetate + H+ + NADH (R04903, EC 1.2.1.3). Catalysed by aldehyde dehydrogenase (NAD+): 139284933, 139284942, 139289772, aldh3a2b, aldh16a1; aldehyde dehydrogenase family 9 member A1: aldh9a1a.1, aldh9a1b; aldehyde dehydrogenase family 7 member A1: aldh7a1.
5-Hydroxyindoleacetaldehyde <=> 5-Hydroxyindoleacetate. 5-Hydroxyindoleacetaldehyde + Oxygen + H2O <=> 5-Hydroxyindoleacetate + Hydrogen peroxide (R04904, EC 1.2.3.1). Catalysed by aldehyde oxidase: aox6.
5-Hydroxykynurenamine <=> 4,6-Dihydroxyquinoline. 5-Hydroxykynurenamine + H2O + Oxygen <=> 4,6-Dihydroxyquinoline + Ammonia + Hydrogen peroxide + H2O (R04908, EC 1.4.3.4). Catalysed by monoamine oxidase: maoa, 139301663.
5-Hydroxykynurenamine <=> 5-Hydroxykynurenine. 5-Hydroxykynurenamine + CO2 <=> 5-Hydroxykynurenine (R04909, EC 4.1.1.28). Catalysed by aromatic-L-amino-acid/L-tryptophan decarboxylase: ddc.
Se-Methyl-L-selenocysteine <=> Methaneselenol. Se-Methyl-L-selenocysteine + H2O <=> Pyruvate + Ammonia + Methaneselenol (R09366, EC 4.4.1.13). Catalysed by kynurenine---oxoglutarate transaminase / cysteine-S-conjugate beta-lyase / glutamine---phenylpyruvate transaminase: 139287590, kyat1.
L-Selenocystathionine <=> Selenohomocysteine. L-Selenocystathionine + H2O <=> Selenohomocysteine + Ammonia + Pyruvate (R04941, EC 4.4.1.13). Catalysed by kynurenine---oxoglutarate transaminase / cysteine-S-conjugate beta-lyase / glutamine---phenylpyruvate transaminase: 139287590, kyat1.
Selenohomocysteine <=> L-Selenomethionine. Selenohomocysteine + 5-Methyltetrahydropteroyltri-L-glutamate <=> L-Selenomethionine + Tetrahydropteroyltri-L-glutamate (R09365, EC 2.1.1.13). Catalysed by 5-methyltetrahydrofolate--homocysteine methyltransferase: mtr.
D-Urobilinogen <=> Bilirubin beta-diglucuronide. Bilirubin beta-diglucuronide + 2 H2O + 3 Reduced acceptor <=> D-Urobilinogen + 2 D-Glucuronate + 3 Acceptor (R04979, EC 3.2.1.31). Catalysed by beta-glucuronidase: gusb.
GA1 <=> GA2. GA1 + H2O <=> GA2 + D-Galactose (R05112, EC 3.2.1.23). Catalysed by beta-galactosidase: glb1.
trans-3-Chloroacrylic acid <=> trans-3-Chloroallyl aldehyde. trans-3-Chloroallyl aldehyde + H2O <=> trans-3-Chloroacrylic acid + 2 H+ (R05237, EC 1.2.1.3). Catalysed by aldehyde dehydrogenase (NAD+): 139284933, 139284942, 139289772, aldh3a2b, aldh16a1.
cis-3-Chloroacrylic acid <=> cis-3-Chloroallyl aldehyde. cis-3-Chloroallyl aldehyde + H2O <=> cis-3-Chloroacrylic acid + 2 H+ (R05238, EC 1.2.1.3). Catalysed by aldehyde dehydrogenase (NAD+): 139284933, 139284942, 139289772, aldh3a2b, aldh16a1.
Chloroacetic acid <=> Chloroacetaldehyde. Chloroacetaldehyde + NAD+ + H2O <=> Chloroacetic acid + NADH + H+ (R05286, EC 1.2.1.3). Catalysed by aldehyde dehydrogenase (NAD+): 139284933, 139284942, 139289772, aldh3a2b, aldh16a1.
cis-2-Chloro-4-carboxymethylenebut-2-en-1,4-olide <=> 2-Chloromaleylacetate. cis-2-Chloro-4-carboxymethylenebut-2-en-1,4-olide + H2O <=> 2-Chloromaleylacetate (R05511, EC 3.1.1.45). Catalysed by carboxymethylenebutenolidase: cmbl.
1-Phosphatidyl-1D-myo-inositol 3,5-bisphosphate <=> 1-Phosphatidyl-1D-myo-inositol 3-phosphate. ATP + 1-Phosphatidyl-1D-myo-inositol 3-phosphate <=> ADP + 1-Phosphatidyl-1D-myo-inositol 3,5-bisphosphate (R05802, EC 2.7.1.150). Catalysed by 1-phosphatidylinositol-3-phosphate 5-kinase: pikfyve (139292003).
GD1a <=> GM1b. CMP-N-acetylneuraminate + GM1b <=> CMP + GD1a (R05959, EC 2.4.3.7). Catalysed by N-acetylgalactosaminide alpha-2,6-sialyltransferase (sialyltransferase 7D): st6galnac4; N-acetylgalactosaminide alpha-2,6-sialyltransferase (sialyltransferase 7E): st6galnac5b (139287828), st6galnac5a (139296746).
L-Allothreonine <=> Glycine. L-Allothreonine <=> Glycine + Acetaldehyde (R06171, EC 4.1.2.48). Catalysed by threonine aldolase: tha1.
20-HETE <=> Arachidonate. Arachidonate + [Reduced NADPH---hemoprotein reductase] + Oxygen <=> 20-HETE + [Oxidized NADPH---hemoprotein reductase] + H2O (R07041, EC 1.14.14.80). Catalysed by long-chain fatty acid omega-monooxygenase: cyp2u1 (139296276).
11H-14,15-EETA <=> 15(S)-HPETE. 15(S)-HPETE <=> 11H-14,15-EETA (R07043, EC 1.14.14.1). Catalysed by cytochrome P450 family 2 subfamily J: 139287249.
15(S)-HPETE <=> Arachidonate. Arachidonate + Oxygen <=> 15(S)-HPETE (R01593, EC 1.13.11.33). Catalysed by arachidonate 15-lipoxygenase (second type) / 8-lipoxygenase (S-type): 139301422.
15(S)-HPETE <=> 15H-11,12-EETA (R07042, EC 1.14.14.1). Catalysed by cytochrome P450 family 2 subfamily J: 139287249.
15H-11,12-EETA <=> 11,12,15-THETA. 15H-11,12-EETA + H2O <=> 11,12,15-THETA (R07044, EC 1.14.14.1). Catalysed by cytochrome P450 family 2 subfamily J: 139287249.
11H-14,15-EETA <=> 11,14,15-THETA. 11H-14,15-EETA + H2O <=> 11,14,15-THETA (R07045, EC 1.14.14.1). Catalysed by cytochrome P450 family 2 subfamily J: 139287249.
19(S)-HETE <=> Arachidonate. Arachidonate + [Reduced NADPH---hemoprotein reductase] + Oxygen <=> 19(S)-HETE + [Oxidized NADPH---hemoprotein reductase] + H2O (R07046, EC 1.14.14.1, 1.14.14.80). Catalysed by cytochrome P450 family 2 subfamily J: 139287249; long-chain fatty acid omega-monooxygenase: cyp2u1.
9(10)-EpOME <=> Linoleate. Linoleate + Oxygen + NADPH + H+ <=> 9(10)-EpOME + NADP+ + H2O (R07055, EC 1.14.14.1). Catalysed by cytochrome P450 family 2 subfamily J: 139287249.
12(13)-EpOME <=> Linoleate. Linoleate + Oxygen + NADPH + H+ <=> 12(13)-EpOME + NADP+ + H2O (R07056, EC 1.14.14.1). Catalysed by cytochrome P450 family 2 subfamily J: 139287249.
1-(1-Alkenyl)-sn-glycero-3-phosphoethanolamine <=> O-1-Alk-1-enyl-2-acyl-sn-glycero-3-phosphoethanolamine. O-1-Alk-1-enyl-2-acyl-sn-glycero-3-phosphoethanolamine + H2O <=> 1-(1-Alkenyl)-sn-glycero-3-phosphoethanolamine + Carboxylate (R07379, EC 3.1.1.4). Catalysed by calcium-independent phospholipase A2: pla2g6.
1-(1-Alkenyl)-sn-glycero-3-phosphoethanolamine <=> 1-(1-Alkenyl)-sn-glycerol. 1-(1-Alkenyl)-sn-glycero-3-phosphoethanolamine + H2O <=> 1-(1-Alkenyl)-sn-glycerol + Ethanolamine phosphate (R07380, EC 3.1.4.-). Catalysed by ectonucleotide pyrophosphatase/phosphodiesterase family member 6: enpp6 (139291675).
1-(1-Alkenyl)-sn-glycero-3-phosphoethanolamine <=> 1-(1-Alkenyl)-sn-glycero-3-phosphate. 1-(1-Alkenyl)-sn-glycero-3-phosphoethanolamine + H2O <=> 1-(1-Alkenyl)-sn-glycero-3-phosphate + Ethanolamine (R07388, EC 3.1.4.39). Catalysed by ectonucleotide pyrophosphatase/phosphodiesterase family member 2: enpp2 (139289944), enpp2l (139299149); lysophospholipase D: gdpd1 (139285724), gdpd3a (139300190).
4-Fluoromuconolactone <=> 2-Maleylacetate. 4-Fluoromuconolactone + H2O <=> 2-Maleylacetate + Hydrofluoric acid (R08121, EC 3.1.1.45). Catalysed by carboxymethylenebutenolidase: cmbl.
9-cis-Retinal <=> 9-cis-Retinoic acid. 9-cis-Retinal + Oxygen + H2O <=> 9-cis-Retinoic acid + Hydrogen peroxide (R08384, EC 1.2.3.1). Catalysed by aldehyde oxidase: aox6.
9-cis-Retinal <=> 9-cis-Retinoic acid. 9-cis-Retinal + NAD+ + H2O <=> 9-cis-Retinoic acid + NADH + H+ (R08385, EC 1.2.1.36). Catalysed by retinal dehydrogenase: aldh1a2, 139284652, aldh1a3.
9-cis-Retinol <=> 9-cis-Retinal. 9-cis-Retinol + NADP+ <=> 9-cis-Retinal + NADPH + H+ (R08383, EC 1.1.1.-). Catalysed by dehydrogenase/reductase SDR family member 4: dhrs4.
Allopregnanolone <=> 5alpha-Pregnane-3alpha,17alpha-diol-20-one. Allopregnanolone + [Reduced NADPH---hemoprotein reductase] + Oxygen <=> 5alpha-Pregnane-3alpha,17alpha-diol-20-one + [Oxidized NADPH---hemoprotein reductase] + H2O (R13213, EC 1.14.14.19). Catalysed by steroid 17alpha-monooxygenase / 17alpha-hydroxyprogesterone deacetylase: cyp17a1, cyp17a2.
N-Acetyl-D-galactosamine <=> N-Acetyl-alpha-D-galactosamine 1-phosphate. N-Acetyl-D-galactosamine + ATP <=> N-Acetyl-alpha-D-galactosamine 1-phosphate + ADP (R08967, EC 2.7.1.157). Catalysed by N-acetylgalactosamine kinase: galk2 (139286850).
Links Long-chain acyl-CoA and CoA. Long-chain acyl-CoA + H2O <=> Long-chain fatty acid + CoA (R09450, EC 3.1.2.2). Catalysed by acyl-coenzyme A thioesterase THEM4: them4 (139290722); acyl-coenzyme A thioesterase 7: acot7; acyl-coenzyme A thioesterase MBLAC2: mblac2 (139284634).
Phosphatidylinositol-3,4,5-trisphosphate <=> 1-Phosphatidyl-1D-myo-inositol 3,4-bisphosphate. Phosphatidylinositol-3,4,5-trisphosphate + H2O <=> 1-Phosphatidyl-1D-myo-inositol 3,4-bisphosphate + Orthophosphate (R09827, EC 3.1.3.36, 3.1.3.86). Catalysed by inositol polyphosphate 5-phosphatase INPP5B/F: inpp5b, ocrl; phosphatidylinositol-3,4,5-trisphosphate 5-phosphatase 1: inpp5d (139287354); phosphatidylinositol-3,4,5-trisphosphate 5-phosphatase 2: inppl1a (139285009), inppl1b (139291132); inositol polyphosphate 5-phosphatase INPP5E: inpp5e; synaptojanin: synj1.
Leukotriene C4 <=> Leukotriene D4. Leukotriene C4 + H2O <=> Leukotriene D4 + L-Glutamate (R09875, EC 3.4.19.14). Catalysed by gamma-glutamyltranspeptidase / glutathione hydrolase / leukotriene-C4 hydrolase: ggt1a, ggt5a, ggt1b, ggt5b.
2,3-Epoxymenaquinone <=> Menaquinol. 2,3-Epoxymenaquinone + Gla protein + H2O <=> Menaquinol + Gla protein precursor + CO2 + Oxygen (R09991, EC 4.1.1.90). Catalysed by vitamin K-dependent gamma-carboxylase: ggcx.
2,3-Epoxymenaquinone <=> Menaquinone. 2,3-Epoxymenaquinone + Dithiothreitol <=> Menaquinone + Oxidized dithiothreitol + H2O (R09992, EC 1.17.4.4). Catalysed by vitamin-K-epoxide reductase (warfarin-sensitive): vkorc1l1, vkorc1.
Linamarin <=> Acetone cyanohydrin. Linamarin + H2O <=> Acetone cyanohydrin + beta-D-Glucose (R10040, EC 3.2.1.21). Catalysed by beta-glucosidase: gba3.
Very-long-chain (3R)-3-hydroxyacyl-CoA <=> Very-long-chain 3-oxoacyl-CoA. Very-long-chain (3R)-3-hydroxyacyl-CoA + NADP+ <=> Very-long-chain 3-oxoacyl-CoA + NADPH + H+ (R10826, EC 1.1.1.330). Catalysed by 17beta-estradiol 17-dehydrogenase / very-long-chain 3-oxoacyl-CoA reductase: hsd17b12b, hsd17b12a, hsd20b2.
Very-long-chain (3R)-3-hydroxyacyl-CoA <=> Very-long-chain trans-2,3-dehydroacyl-CoA. Very-long-chain (3R)-3-hydroxyacyl-CoA <=> Very-long-chain trans-2,3-dehydroacyl-CoA + H2O (R10827, EC 4.2.1.134). Catalysed by very-long-chain (3R)-3-hydroxyacyl-CoA dehydratase: 139282210, hacd3 (139287129), hacd2 (139292119), hacd1 (139304377), hacd4 (139305739).
1-Phosphatidyl-1D-myo-inositol 3,5-bisphosphate <=> 1-Phosphatidyl-1D-myo-inositol 5-phosphate. 1-Phosphatidyl-1D-myo-inositol 3,5-bisphosphate + H2O <=> 1-Phosphatidyl-1D-myo-inositol 5-phosphate + Orthophosphate (R10928, EC 3.1.3.95). Catalysed by myotubularin: mtm1; myotubularin-related protein 1/2: mtmr2 (139295115), mtmr1a (139305643); myotubularin-related protein 3/4: mtmr3 (139284028), mtmr4 (139295079); myotubularin-related protein 14: mtmr14 (139283488).
1-Phosphatidyl-1D-myo-inositol 5-phosphate <=> 1-Phosphatidyl-D-myo-inositol 4,5-bisphosphate. ATP + 1-Phosphatidyl-1D-myo-inositol 5-phosphate <=> ADP + 1-Phosphatidyl-D-myo-inositol 4,5-bisphosphate (R05803, EC 2.7.1.149). Catalysed by 1-phosphatidylinositol-5-phosphate 4-kinase: 139282734, pip4k2ca (139289033), 139293572, pip4k2aa (139304179).
(S)-2-Aminobutanoate <=> 2-Oxobutanoate. (S)-2-Aminobutanoate + 2-Oxoglutarate <=> 2-Oxobutanoate + L-Glutamate (R10991, EC 2.6.1.42). Catalysed by branched-chain amino acid aminotransferase: bcat2, bcat1.
(S)-2-Aminobutanoate <=> gamma-L-Glutamyl-L-2-aminobutyrate. ATP + L-Glutamate + (S)-2-Aminobutanoate <=> ADP + Orthophosphate + gamma-L-Glutamyl-L-2-aminobutyrate (R10993, EC 6.3.2.2). Catalysed by glutamate---cysteine ligase catalytic subunit: gclc; glutamate---cysteine ligase regulatory subunit: gclm.
gamma-L-Glutamyl-L-2-aminobutyrate <=> Ophthalmate. ATP + gamma-L-Glutamyl-L-2-aminobutyrate + Glycine <=> ADP + Orthophosphate + Ophthalmate (R10994, EC 6.3.2.3). Catalysed by glutathione synthase: gss.
1-Phosphatidyl-1D-myo-inositol 3,5-bisphosphate <=> 1-Phosphatidyl-1D-myo-inositol 3-phosphate. 1-Phosphatidyl-1D-myo-inositol 3,5-bisphosphate + H2O <=> 1-Phosphatidyl-1D-myo-inositol 3-phosphate + Orthophosphate (R12124, EC 3.1.3.-). Catalysed by phosphatidylinositol 3,5-bisphosphate 5-phosphatase: fig4a (139302005).
Polyprenol <=> Dolichol. Dolichol + NADP+ <=> Polyprenol + NADPH + H+ (R12299, EC 1.3.1.94). Catalysed by 3-oxo-5-alpha-steroid 4-dehydrogenase 3 / polyprenol reductase: srd5a3.
Dolichol <=> Dolichyl phosphate. CTP + Dolichol <=> CDP + Dolichyl phosphate (R01018, EC 2.7.1.108). Catalysed by dolichol kinase: dolk (139301786).
Dolichol <=> Dolichal. Dolichol + NADP+ <=> Dolichal + NADPH + H+ (R13403, EC 1.1.1.441). Catalysed by polyprenol dehydrogenase [NAD(P)H]: 139292850, dhrsx (139306833).
Dolichal <=> ditrans,polycis-Polyprenal. Dolichal + NADP+ <=> ditrans,polycis-Polyprenal + NADPH + H+ (R13444, EC 1.3.1.94). Catalysed by 3-oxo-5-alpha-steroid 4-dehydrogenase 3 / polyprenol reductase: srd5a3.
C22972 <=> C22966 + Hexadecanoic acid. C22972 + H2O <=> C22966 + Hexadecanoic acid (R12687, EC 3.-.-.-). Catalysed by GPI inositol-deacylase: pgap1.
C22966 <=> C22967. C22966 + H2O <=> C22967 + Unsaturated fatty acid (R13395, EC 3.1.1.-). Catalysed by post-GPI attachment to proteins factor 3: pgap3.
Daidzin <=> Daidzein. Daidzin + H2O <=> Daidzein + beta-D-Glucose (R13051, EC 3.2.1.21). Catalysed by beta-glucosidase: gba3.
5alpha-Pregnane-3,20-dione <=> 5alpha-Pregnan-17alpha-ol-3,20-dione. 5alpha-Pregnane-3,20-dione + [Reduced NADPH---hemoprotein reductase] + Oxygen <=> 5alpha-Pregnan-17alpha-ol-3,20-dione + [Oxidized NADPH---hemoprotein reductase] + H2O (R13212, EC 1.14.14.19). Catalysed by steroid 17alpha-monooxygenase / 17alpha-hydroxyprogesterone deacetylase: cyp17a1, cyp17a2.
(GlcN)1 (Man)3 (EtN)2 (P)2 (protein)1 (Ino-P)1 <=> (GalNAc)1 (GlcN)1 (Man)3 (EtN)2 (P)2 (protein)1 (Ino-P)1. UDP-N-acetyl-D-galactosamine + G13046 <=> UDP + G13350 (R13390). Catalysed by post-GPI attachment to proteins factor 4: pgap4 (139299802).
(GalNAc)1 (GlcN)1 (Man)3 (EtN)2 (P)2 (protein)1 (Ino-P)1 <=> (Gal)1 (GalNAc)1 (GlcN)1 (Man)3 (EtN)2 (P)2 (protein)1 (Ino-P)1. UDP-D-galactose + G13350 <=> UDP + G13351 (R13391, EC 2.4.1.62). Catalysed by ganglioside galactosyltransferase: b3galt4.
Polyprenol <=> ditrans,polycis-Polyprenal. Polyprenol + NAD+ <=> ditrans,polycis-Polyprenal + NADH + H+ (R13402, EC 1.1.1.441). Catalysed by polyprenol dehydrogenase [NAD(P)H]: 139292850, dhrsx.
21-Deoxycortisol <=> 11beta-Hydroxyandrost-4-ene-3,17-dione. 21-Deoxycortisol + [Reduced NADPH---hemoprotein reductase] + Oxygen <=> 11beta-Hydroxyandrost-4-ene-3,17-dione + Acetate + [Oxidized NADPH---hemoprotein reductase] + H2O (R13460, EC 1.14.14.32). Catalysed by steroid 17alpha-monooxygenase / 17alpha-hydroxyprogesterone deacetylase: cyp17a1, cyp17a2.
Acyl-[acyl-carrier protein] + Malonyl-[acyl-carrier protein] <=> 3-Oxoacyl-[acyl-carrier protein] + CO2 + Acyl-carrier protein (R02768, EC 2.3.1.179). Catalysed by 3-oxoacyl-[acyl-carrier-protein] synthase II: oxsm.

## Other genes on the map
CYTB (8382052): ubiquinol-cytochrome c reductase cytochrome b subunit [K00412]
cyc1 (139282588): ubiquinol-cytochrome c reductase cytochrome c1 subunit [K00413]
uqcrc1 (139282531): ubiquinol-cytochrome c reductase core subunit 1 [K00414]
uqcrc2a (139300025): ubiquinol-cytochrome c reductase core subunit 2 [K00415]
uqcrc2b (139303062): ubiquinol-cytochrome c reductase core subunit 2 [K00415]
uqcrh (139287875): ubiquinol-cytochrome c reductase subunit 6 [K00416]
139296532: ubiquinol-cytochrome c reductase subunit 6 [K00416]
uqcrq (139291492): ubiquinol-cytochrome c reductase subunit 8 [K00418]
uqcr10 (139301516): ubiquinol-cytochrome c reductase subunit 9 [K00419]
139288056: ubiquinol-cytochrome c reductase subunit 10 [K00420]
uqcr11 (139296759): ubiquinol-cytochrome c reductase subunit 10 [K00420]
scdb (139293951): stearoyl-CoA desaturase (Delta-9 desaturase) [K00507; EC 1.14.19.1]
scd (139303138): stearoyl-CoA desaturase (Delta-9 desaturase) [K00507; EC 1.14.19.1]
st6gal2a (139292095): beta-galactoside alpha-2,6-sialyltransferase (sialyltransferase 2) [K00779; EC 2.4.3.1]
139306587: beta-galactoside alpha-2,6-sialyltransferase (sialyltransferase 2) [K00779; EC 2.4.3.1]
139289820: H+/K+-exchanging ATPase subunit alpha [K01542; EC 7.2.2.19]
139288967: H+/K+-exchanging ATPase subunit beta [K01543; EC 7.2.2.19]
glceb (139288609): heparosan-N-sulfate-glucuronate 5-epimerase [K01793; EC 5.1.3.17]
ATP8 (8382044): F-type H+-transporting ATPase subunit 8 [K02125]
ATP6 (8382045): F-type H+-transporting ATPase subunit a [K02126]
atp5pb (139288934): F-type H+-transporting ATPase subunit b [K02127]
atp5mc3a (139291999): F-type H+-transporting ATPase subunit c [K02128]
139294152: F-type H+-transporting ATPase subunit c [K02128]
atp5mc1 (139299644): F-type H+-transporting ATPase subunit c [K02128]
atp5meb (139284306): F-type H+-transporting ATPase subunit e [K02129]
atp5mea (139301782): F-type H+-transporting ATPase subunit e [K02129]
atp5mf (139299803): F-type H+-transporting ATPase subunit f [K02130]
139284008: F-type H+-transporting ATPase subunit alpha [K02132]
atp5f1a (139301297): F-type H+-transporting ATPase subunit alpha [K02132]
atp5f1d (139287843): F-type H+-transporting ATPase subunit delta [K02134]
atp5f1e (139289266): F-type H+-transporting ATPase subunit epsilon [K02135]
atp5f1c (139304899): F-type H+-transporting ATPase subunit gamma [K02136]
atp5po (139291250): F-type H+-transporting ATPase subunit O [K02137]
139297765: F-type H+-transporting ATPase subunit d [K02138]
atp5pd (139300242): F-type H+-transporting ATPase subunit d [K02138]
atp5mg (139295379): F-type H+-transporting ATPase subunit g [K02140]
139296782: F-type H+-transporting ATPase subunit g [K02140]
atp6v1h (139296483): V-type H+-transporting ATPase subunit H [K02144]
139294868: V-type H+-transporting ATPase subunit A [K02145; EC 7.1.2.2]
atp6v1ab (139303985): V-type H+-transporting ATPase subunit A [K02145; EC 7.1.2.2]
139302592: V-type H+-transporting ATPase subunit d [K02146]
atp6v1b2a (139293919): V-type H+-transporting ATPase subunit B [K02147]
atp6v1b2b (139300955): V-type H+-transporting ATPase subunit B [K02147]
atp6v1c1a (139289996): V-type H+-transporting ATPase subunit C [K02148]
atp6v1c2 (139297684): V-type H+-transporting ATPase subunit C [K02148]
atp6v1c1b (139298879): V-type H+-transporting ATPase subunit C [K02148]
atp6v1d (139302075): V-type H+-transporting ATPase subunit D [K02149]
atp6v1e1a (139286176): V-type H+-transporting ATPase subunit E [K02150]
atp6v1e1b (139304908): V-type H+-transporting ATPase subunit E [K02150]
atp6v1f (139305155): V-type H+-transporting ATPase subunit F [K02151]
atp6v1g1 (139301239): V-type H+-transporting ATPase subunit G [K02152]
atp6v0e1 (139291337): V-type H+-transporting ATPase subunit e [K02153]
atp6v0e2 (139300693): V-type H+-transporting ATPase subunit e [K02153]
atp6v0a2b (139283708): V-type H+-transporting ATPase subunit a [K02154]
tcirg1b (139291541): V-type H+-transporting ATPase subunit a [K02154]
atp6v0a1a (139300808): V-type H+-transporting ATPase subunit a [K02154]
atp6v0a2a (139301608): V-type H+-transporting ATPase subunit a [K02154]
atp6v0a1b (139302876): V-type H+-transporting ATPase subunit a [K02154]
atp6v0ca (139300011): V-type H+-transporting ATPase 16kDa proteolipid subunit [K02155]
atp6v0cb (139303065): V-type H+-transporting ATPase 16kDa proteolipid subunit [K02155]
COX1 (8382047): cytochrome c oxidase subunit 1 [K02256; EC 7.1.1.9]
cox11 (139303438): cytochrome c oxidase assembly protein subunit 11 [K02258]
cox17 (139292753): cytochrome c oxidase assembly protein subunit 17 [K02260]
COX3 (8382043): cytochrome c oxidase subunit 3 [K02262]
cox4i1 (139283367): cytochrome c oxidase subunit 4 [K02263]
cox4i2 (139288687): cytochrome c oxidase subunit 4 [K02263]
139294709: cytochrome c oxidase subunit 5B, mitochondrial-like [K02265]
cox6a1 (139284163): cytochrome c oxidase subunit 6a [K02266]
cox6a2 (139300129): cytochrome c oxidase subunit 6a [K02266]
cox6b2 (139289933): cytochrome c oxidase subunit 6b [K02267]
139298952: cytochrome c oxidase subunit 6b [K02267]
cox6b1 (139303239): cytochrome c oxidase subunit 6b [K02267]
cox6c (139283154): cytochrome c oxidase subunit 6c [K02268]
cox7a1 (139284850): cytochrome c oxidase subunit 7a [K02270]
139294173: cytochrome c oxidase subunit 7a [K02270]
cox7a2a (139297619): cytochrome c oxidase subunit 7a [K02270]
cox7a2b (139301837): cytochrome c oxidase subunit 7a [K02270]
cox7a2l (139303339): cytochrome c oxidase subunit 7a [K02270]
cox7b (139295551): cytochrome c oxidase subunit 7b [K02271]
cox7c (139284512): cytochrome c oxidase subunit 7c [K02272]
fuom (139294457): L-fucose mutarotase [K02431; EC 5.1.3.29]
ndst1b (139291153): heparan sulfate N-deacetylase/N-sulfotransferase NDST1 [K02576; EC 3.5.1.-, 2.8.2.8]
ndst2a (139294108): heparan sulfate N-deacetylase/N-sulfotransferase NDST2 [K02577; EC 3.5.1.-, 2.8.2.8]
ndst3 (139295229): heparan sulfate N-deacetylase/N-sulfotransferase NDST4 [K02579; EC 3.5.1.-, 2.8.2.8]
slc33a1 (139285671): MFS transporter, PAT family, solute carrier family 33 (acetyl-CoA transportor), member 1 [K03372; EC 2.3.1.-]
atp6v0b (139296390): V-type H+-transporting ATPase 21kDa proteolipid subunit [K03661]
atp6ap1b (139289048): V-type H+-transporting ATPase S1 subunit [K03662]
atp6ap1a (139289077): V-type H+-transporting ATPase S1 subunit [K03662]
ndufs4 (139284375): NADH dehydrogenase (ubiquinone) Fe-S protein 4 [K03937]
ndufs5 (139299092): NADH dehydrogenase (ubiquinone) Fe-S protein 5 [K03938]
ndufs6 (139299153): NADH dehydrogenase (ubiquinone) Fe-S protein 6 [K03939]
ndufa1 (139291465): NADH dehydrogenase (ubiquinone) 1 alpha subcomplex subunit 1 [K03945]
ndufa2 (139295625): NADH dehydrogenase (ubiquinone) 1 alpha subcomplex subunit 2 [K03946]
ndufa3 (139290300): NADH dehydrogenase (ubiquinone) 1 alpha subcomplex subunit 3 [K03947]
ndufa5 (139304880): NADH dehydrogenase (ubiquinone) 1 alpha subcomplex subunit 5 [K03949]
ndufa8 (139301393): NADH dehydrogenase (ubiquinone) 1 alpha subcomplex subunit 8 [K03952]
ndufa9a (139286492): NADH dehydrogenase (ubiquinone) 1 alpha subcomplex subunit 9 [K03953]
ndufa10 (139292290): NADH dehydrogenase (ubiquinone) 1 alpha subcomplex subunit 10 [K03954]
ndufab1b (139300470): NADH dehydrogenase (ubiquinone) 1 alpha/beta subcomplex 1, acyl-carrier protein [K03955]
139302003: NADH dehydrogenase (ubiquinone) 1 beta subcomplex subunit 1 [K03957]
ndufb2 (139305168): NADH dehydrogenase (ubiquinone) 1 beta subcomplex subunit 2 [K03958]
ndufb3 (139296913): NADH dehydrogenase (ubiquinone) 1 beta subcomplex subunit 3 [K03959]
ndufb5 (139287911): NADH dehydrogenase (ubiquinone) 1 beta subcomplex subunit 5 [K03961]
ndufb7 (139295713): NADH dehydrogenase (ubiquinone) 1 beta subcomplex subunit 7 [K03963]
ndufb8 (139303292): NADH dehydrogenase (ubiquinone) 1 beta subcomplex subunit 8 [K03964]
ndufb9 (139299009): NADH dehydrogenase (ubiquinone) 1 beta subcomplex subunit 9 [K03965]
ndufb10 (139300434): NADH dehydrogenase (ubiquinone) 1 beta subcomplex subunit 10 [K03966]
ndufc1 (139291556): NADH dehydrogenase (ubiquinone) 1 subunit C1 [K03967]
ndufc2 (139285557): NADH dehydrogenase (ubiquinone) 1 subunit C2 [K03968]
gpaa1 (139296221): GPI-anchor transamidase subunit GAA1 [K05289]
pigk (139297002): GPI-anchor transamidase subunit K [K05290]
pigs (139295851): GPI-anchor transamidase subunit S [K05291]
pigt (139288886): GPI-anchor transamidase subunit T [K05292]
pigu (139282584): GPI-anchor transamidase subunit U [K05293]
b4galnt4a (139286839): beta-1,4-N-acetylgalactosaminyltransferase 4 [K09657; EC 2.4.1.244]
b3gat2 (139294199): galactosylgalactosylxylosylprotein 3-beta-glucuronosyltransferase 2 [K10157; EC 2.4.1.135]
ndufb11 (139289164): NADH dehydrogenase (ubiquinone) 1 beta subcomplex subunit 11 [K11351]
ndufa12 (139305189): NADH dehydrogenase (ubiquinone) 1 alpha subcomplex subunit 12 [K11352]
ndufa13 (139296528): NADH dehydrogenase (ubiquinone) 1 alpha subcomplex subunit 13 [K11353]
139289389: 6-phosphofructo-2-kinase / fructose-2,6-biphosphatase 1 [K19028; EC 2.7.1.105, 3.1.3.46]
pfkfb1 (139289397): 6-phosphofructo-2-kinase / fructose-2,6-biphosphatase 1 [K19028; EC 2.7.1.105, 3.1.3.46]
pfkfb2b (139282284): 6-phosphofructo-2-kinase / fructose-2,6-biphosphatase 2 [K19029; EC 2.7.1.105, 3.1.3.46]
pfkfb2a (139288564): 6-phosphofructo-2-kinase / fructose-2,6-biphosphatase 2 [K19029; EC 2.7.1.105, 3.1.3.46]
pfkfb4b (139282769): 6-phosphofructo-2-kinase / fructose-2,6-biphosphatase 4 [K19030; EC 2.7.1.105, 3.1.3.46]
pfkfb4a (139283204): 6-phosphofructo-2-kinase / fructose-2,6-biphosphatase 4 [K19030; EC 2.7.1.105, 3.1.3.46]

## Modules complete in this genome
Steroid hormone biosynthesis, cholesterol => pregnenolone => progesterone (M00107)
C21-Steroid hormone biosynthesis, progesterone => cortisol/cortisone (M00109)
Thyroid hormone biosynthesis, tyrosine => triiodothyronine/thyroxine (M00043)
C10-C20 isoprenoid biosynthesis, non-plant eukaryotes (M00367)
Urea cycle (M00029)
Ubiquinone biosynthesis, eukaryotes, 4-hydroxybenzoate + polyprenyl-PP => ubiquinone (M00128)
De novo purine biosynthesis, PRPP + glutamine => IMP (M00048)
Adenine ribonucleotide biosynthesis, IMP => ADP,ATP (M00049)
Pyrimidine ribonucleotide biosynthesis, UMP => UDP/UTP,CDP/CTP (M00052)
Inositol phosphate metabolism, PI=> PIP2 => Ins(1,4,5)P3 => Ins(1,3,4,5)P4 (M00130)
Inositol phosphate metabolism, Ins(1,3,4)P3 => phytate (M00132)
Polyamine biosynthesis, arginine => ornithine => putrescine (M00134)
Lysine degradation, lysine => saccharopine => acetoacetyl-CoA (M00032)
Leucine degradation, leucine => acetoacetate + acetyl-CoA (M00036)
beta-Oxidation, acyl-CoA synthesis (M00086)
GABA biosynthesis, eukaryotes, putrescine => GABA (M00135)
Lactosylceramide biosynthesis (M00066)
N-glycan precursor biosynthesis (M00055)
Glycosaminoglycan biosynthesis, chondroitin sulfate backbone (M00058)
Glycosaminoglycan biosynthesis, heparan sulfate backbone (M00059)
Melatonin biosynthesis, animals, tryptophan => serotonin => melatonin (M00037)
Tryptophan metabolism, tryptophan => kynurenine => 2-aminomuconate (M00038)
Catecholamine biosynthesis, tyrosine => dopamine => noradrenaline => adrenaline (M00042)
Creatine pathway (M00047)
NADH dehydrogenase (ubiquinone) Fe-S protein/flavoprotein complex, mitochondria (M00143)
Succinate dehydrogenase (ubiquinone) (M00148)
Citrate cycle, first carbon oxidation, oxaloacetate => 2-oxoglutarate (M00010)
Citrate cycle, second carbon oxidation, 2-oxoglutarate => oxaloacetate (M00011)
Glycolysis, core module involving three-carbon compounds (M00002)
Gluconeogenesis, oxaloacetate => fructose-6P (M00003)
PRPP biosynthesis, ribose-5P => PRPP (M00005)
Pentose phosphate pathway, oxidative phase, glucose-6P => ribulose-5P (M00006)
Glycolysis (Embden-Meyerhof pathway), glucose => pyruvate (M00001)
Glutathione biosynthesis, glutamate => glutathione (M00118)
Fatty acid elongation in endoplasmic reticulum (M00415)
Pentose phosphate pathway, non-oxidative phase, fructose-6P => ribose-5P (M00007)
Citrate cycle (TCA cycle, Krebs cycle) (M00009)
Glucuronate pathway (uronate pathway) (M00014)
Proline biosynthesis, glutamate => proline (M00015)
Coenzyme A biosynthesis, pantothenate => CoA (M00120)
C5 isoprenoid biosynthesis, mevalonate pathway (M00095)
Acylglycerol degradation (M00098)
Sphingosine biosynthesis (M00099)
Purine degradation, xanthine => urea (M00546)
Cytochrome bc1 complex respiratory unit (M00151)
UDP-Glc biosynthesis, Glc => UDP-Glc (M00549)
Betaine biosynthesis, choline => betaine (M00555)
UDP-Gal biosynthesis, Gal => UDP-Gal (M00554)
Sulfoglycolipids biosynthesis, ceramide/1-alkyl-2-acylglycerol => sulfatide/seminolipid (M00067)
Glycosphingolipid biosynthesis, ganglio series, LacCer => GT3 (M00069)
Glycosphingolipid biosynthesis, lacto-series, LacCer => Lc4Cer (M00070)
Glycosphingolipid biosynthesis, neolacto-series, LacCer => nLc4Cer (M00071)
N-glycosylation by oligosaccharyltransferase (M00072)
N-glycan precursor trimming (M00073)
N-glycan biosynthesis, complex type (M00075)
Dermatan sulfate degradation (M00076)
Chondroitin sulfate degradation (M00077)
V-type ATPase, eukaryotes (M00160)
Heparan sulfate degradation (M00078)
Keratan sulfate degradation (M00079)
Fatty acid biosynthesis, initiation (M00082)
Fatty acid biosynthesis, elongation (M00083)
Fatty acid elongation in mitochondria (M00085)
beta-Oxidation (M00087)
Triacylglycerol biosynthesis (M00089)
Phosphatidylcholine (PC) biosynthesis, choline => PC (M00090)
Phosphatidylcholine (PC) biosynthesis, PE => PC (M00091)
Phosphatidylethanolamine (PE) biosynthesis, ethanolamine => PE (M00092)
Ceramide biosynthesis (M00094)
beta-Oxidation, peroxisome, VLCFA (M00861)
Heme biosynthesis, animals and fungi, glycine => heme (M00868)
Tetrahydrobiopterin biosynthesis, GTP => BH4 (M00842)
Arginine biosynthesis, ornithine => arginine (M00844)
Glycogen degradation, glycogen => glucose-6P (M00855)
Glycogen biosynthesis, glucose-1P => glycogen/starch (M00854)
Lipoic acid biosynthesis, eukaryotes, octanoyl-ACP => dihydrolipoyl-H (M00882)
Lipoic acid biosynthesis, animals and bacteria, octanoyl-ACP => dihydrolipoyl-H => dihydrolipoyl-E2 (M00883)
UDP-GlcNAc biosynthesis, eukaryotes, Fru-6P => UDP-GlcNAc (M00892)
Pyrimidine deoxyribonucleotide biosynthesis, UDP => dTTP (M00938)
Proline metabolism (M00972)
CMP-Neu5Ac/Neu5Gc biosynthesis, animals, UDP-GlcNAc => CMP-Neu5Ac => CMP-Neu5Gc (M00955)
Betaine metabolism, animals, betaine => glycine (M00974)
NAD biosynthesis, tryptophan => quinolinate => NAD (M00912)
GDP-L-Fuc biosynthesis, GDP-Man => GDP-L-Fuc (M01016)
GPI-anchor remodeling (M00983)
UDP-GlcNAc biosynthesis, GlcNAc => UDP-GlcNAc (M01003)
GDP-Man biosynthesis, Man => GDP-Man (M01015)
GDP-Man biosynthesis, Fru-6P => GDP-Man (M01000)
C19-Steroid hormone biosynthesis, pregnenolone => testosterone => dihydrotestosterone (M00976)
